One subsystem of metaCyc (sthiele/pyasp), a genome-scale metabolic model of an organism or community that the file does not name: 8 reactions.
The model file names no subsystems; reactions are grouped by the subsystem or pathway that their identifiers have in BiGG, VMH, KEGG or MetaCyc, so a group may be only a fragment of its pathway.

reaction | equation | compartment | EC | gene rule | PMID
citrate:serine ligase | citrate: C6H5O7 + ATP: C10H13N5O13P3 + L-serine: C3H7NO3 ⇌ H+: H + O-citryl-L-serine: C9H11NO9 + AMP: C10H12N5O7P + diphosphate: HO7P2 | CCO-CYTOSOL | - | - | -
citrate:ethanolamine ligase | citrate: C6H5O7 + ATP: C10H13N5O13P3 + ethanolamine: C2H8NO ⇌ H+: H + O-citryl-ethanolamine: C8H12NO7 + AMP: C10H12N5O7P + diphosphate: HO7P2 | CCO-CYTOSOL | - | - | -
O-citryl-ethanolamine:diaminobutyrate ligase | O-citryl-ethanolamine: C8H12NO7 + ATP: C10H13N5O13P3 + L-2,4-diaminobutanoate: C4H11N2O2 ⇌ diaminobutyryl-citryl-ethanolamine: C12H21N3O8 + AMP: C10H12N5O7P + diphosphate: HO7P2 | CCO-CYTOSOL | - | - | -
alpha-ketoglutaryl-diaminobutyryl-citryl-ethanolamine synthetase | diaminobutyryl-citryl-ethanolamine: C12H21N3O8 + ATP: C10H13N5O13P3 + 2-oxoglutarate: C5H4O5 ⇌ 2 H+: H + alpha-ketoglutaryl-diaminobutyryl-citryl-ethanolamine: C17H23N3O12 + AMP: C10H12N5O7P + diphosphate: HO7P2 | CCO-CYTOSOL | - | - | -
diaminobutyryl-citryl-ethanolamino-alpha-ketoglutarate synthetase | diaminobutyryl-citryl-ethanolamine: C12H21N3O8 + ATP: C10H13N5O13P3 + 2-oxoglutarate: C5H4O5 ⇌ 2 H+: H + diaminobutyryl-citryl-ethanolamino-alpha-ketoglutarate: C17H23N3O12 + AMP: C10H12N5O7P + diphosphate: HO7P2 | CCO-CYTOSOL | - | - | -
alpha-ketoglutaryl-diaminobutyryl-citryl-ethanolamine:alpha-ketoglutarate ligase | alpha-ketoglutaryl-diaminobutyryl-citryl-ethanolamine: C17H23N3O12 + ATP: C10H13N5O13P3 + 2-oxoglutarate: C5H4O5 ⇌ 2 H+: H + achromobactin: C22H25N3O16 + AMP: C10H12N5O7P + diphosphate: HO7P2 | CCO-CYTOSOL | - | - | -
diaminobutyryl-citryl-ethanolamino-alpha-ketoglutarate:alpha-ketoglutarate ligase | diaminobutyryl-citryl-ethanolamino-alpha-ketoglutarate: C17H23N3O12 + ATP: C10H13N5O13P3 + 2-oxoglutarate: C5H4O5 ⇌ 2 H+: H + achromobactin: C22H25N3O16 + AMP: C10H12N5O7P + diphosphate: HO7P2 | CCO-CYTOSOL | - | - | -
O-citryl-L-serine decarboxylase | H+: H + O-citryl-L-serine: C9H11NO9 ⇌ O-citryl-ethanolamine: C8H12NO7 + CO2: CO2 | CCO-CYTOSOL | - | - | -

Subsystem: achromobactin biosynthesis